One subsystem of AGORA 1.03 Clostridium hathewayi 12489931, a genome-scale metabolic model of Clostridium hathewayi 12489931: 6 reactions and 11 genes.

1. diaminohydroxyphosphoribosylaminopyrimidine deaminase
   2,5-Diamino-6-hydroxy-4-(5-phosphoribosylamino)-pyrimidine + H2O + H+ => 5-Amino-6-(5-phosphoribosylamino)uracil + Ammonium  (cytosol)
   Genes: g.32467.CDS.3783 or g.32467.CDS.3321 or g.32467.CDS.2044

2. flavin reductase (NAD), EC 1.5.1.36, 1.5.1.41
   H+ + NADH + Riboflavin => NAD+ + Reduced riboflavin  (cytosol)
   Genes: g.32467.CDS.1765

3. GTP diphosphokinase, EC 2.7.6.5
   ATP + GTP => AMP + Guanosine 3-diphosphate 5-triphosphate + H+  (cytosol)
   Genes: ((g.32467.CDS.2136)) or ((g.32467.CDS.5666)) or ((g.32467.CDS.5885 or g.32467.CDS.5821 or g.32467.CDS.4445))

4. 5-Nucleotidase (dTMP), EC 3.1.3.35, 3.1.3.5, 3.1.3.89
   H2O + NMN => phosphate + N-Ribosylnicotinamide  (cytosol)
   Genes: g.32467.CDS.2779

5. Riboflavin Kinase, EC 2.7.1.26
   ATP + Riboflavin => ADP + FMN + H+  (cytosol)
   Genes: 999412.4.peg.960

6. FMN Adenylyltransferase, EC 2.7.7.2
   ATP + FMN + H+ => FAD + Diphosphate  (cytosol)
   Genes: 999412.4.peg.960

Genes: g.32467.CDS.3783, g.32467.CDS.3321, g.32467.CDS.2044, g.32467.CDS.1765, 999412.4.peg.960, g.32467.CDS.2136, g.32467.CDS.5666, g.32467.CDS.5885, g.32467.CDS.5821, g.32467.CDS.4445, g.32467.CDS.2779

Subsystem: Vitamin B2 metabolism